# 2-Oxocarboxylic acid metabolism - Metallosphaera tengchongensis
KEGG pathway mten01210
Organism: Metallosphaera tengchongensis (Prokaryotes > Archaea > Thermoproteota > Metallosphaera)
Genes are placed on KEGG's reference pathway by orthology. The organism may not use every step.
Class: Pathway map

2-Oxocarboxylic acids, also called 2-oxo acids and alpha-keto acids, are the most elementary set of metabolites that includes pyruvate (2-oxopropanoate), 2-oxobutanoate, oxaloacetate (2-oxosuccinate) and 2-oxoglutarate. This diagram illustrates the architecture of chain extension and modification reaction modules for 2-oxocarboxylic acids. The chain extension module RM001 is a tricarboxylic pathway where acetyl-CoA derived carbon is used to extend the chain length by one. The chain modification modules RM002 (including RM032) and RM033, together with a reductive amination step (RC00006 or RC00036), generate basic and branched-chain amino acids, respectively. The modification module RM030 is used in the biosynthesis of glucosinolates, a class of plant secondary metabolites, for conversion to oxime followed by addition of thio-glucose moiety. Furthermore, the chain extension from 2-oxoadipate to 2-oxosuberate is followed by coenzyme B biosynthesis in methonogenic archaea.

Citrate cycle, first carbon oxidation, oxaloacetate => 2-oxoglutarate (module M00010, complete in this genome)
1) Oxaloacetate + Acetyl-CoA => Citrate. Citrate + CoA <=> Acetyl-CoA + H2O + Oxaloacetate (R00351, EC 2.3.3.1, 2.3.3.5). Catalysed by citrate synthase: GWK48_01215, GWK48_06550.
2) Citrate => Isocitrate. Citrate <=> cis-Aconitate + H2O (R01325, EC 4.2.1.3). Catalysed by aconitate hydratase: acnA (GWK48_00900). Then: Isocitrate <=> cis-Aconitate + H2O (R01900, EC 4.2.1.3). Catalysed by aconitate hydratase: acnA. Alternatively: Citrate <=> Isocitrate (R01324, EC 4.2.1.3). Catalysed by aconitate hydratase: acnA.
3) Isocitrate => 2-Oxoglutarate. Isocitrate + NADP+ <=> Oxalosuccinate + NADPH + H+ (R01899, EC 1.1.1.42). Catalysed by isocitrate dehydrogenase: GWK48_08850. Then: Oxalosuccinate <=> 2-Oxoglutarate + CO2 (R00268, EC 1.1.1.42). Catalysed by isocitrate dehydrogenase: GWK48_08850. Alternatively: Isocitrate + NADP+ <=> 2-Oxoglutarate + CO2 + NADPH + H+ (R00267, EC 1.1.1.42). Catalysed by isocitrate dehydrogenase: GWK48_08850.

Lysine biosynthesis, mediated by LysW, 2-aminoadipate => lysine (module M00031, complete in this genome)
1) L-2-Aminoadipate => LysW-gamma-L-alpha-aminoadipate. L-2-Aminoadipate + alpha-Aminoadipate carrier protein LysW + ATP <=> LysW-gamma-L-alpha-aminoadipate + ADP + Orthophosphate (R09775, EC 6.3.2.43). Catalysed by [lysine-biosynthesis-protein LysW]---L-2-aminoadipate ligase: lysX (GWK48_06250).
2) LysW-gamma-L-alpha-aminoadipate => LysW-gamma-L-alpha-aminoadipyl 6-phosphate. LysW-gamma-L-alpha-aminoadipate + ATP <=> LysW-gamma-L-alpha-aminoadipyl 6-phosphate + ADP (R09776, EC 2.7.2.17). Catalysed by [amino group carrier protein]-L-2-aminoadipate/L-glutamate 6-kinase: GWK48_06265.
3) LysW-gamma-L-alpha-aminoadipyl 6-phosphate => LysW-gamma-L-alpha-aminoadipate 6-semialdehyde. LysW-gamma-L-alpha-aminoadipyl 6-phosphate + NADPH + H+ <=> LysW-gamma-L-alpha-aminoadipate 6-semialdehyde + NADP+ + Orthophosphate (R09777, EC 1.2.1.103). Catalysed by [amino group carrier protein]-6-phospho-L-2-aminoadipate/5-phospho-L-glutamate reductase: GWK48_06270.
4) LysW-gamma-L-alpha-aminoadipate 6-semialdehyde => LysW-gamma-L-lysine. LysW-gamma-L-alpha-aminoadipate 6-semialdehyde + L-Glutamate <=> LysW-gamma-L-lysine + 2-Oxoglutarate (R09778, EC 2.6.1.118). Catalysed by [amino-group carrier protein]-gamma-(L-lysyl/L-ornithyl)-L-glutamate aminotransferase: GWK48_06245.
5) LysW-gamma-L-lysine => L-Lysine. LysW-gamma-L-lysine + H2O <=> L-Lysine + alpha-Aminoadipate carrier protein LysW (R09779, EC 3.5.1.130). Catalysed by [amino group carrier protein]-lysine/ornithine hydrolase: GWK48_06240.

Ornithine biosynthesis, mediated by LysW, glutamate => ornithine (module M00763, complete in this genome)
1) L-Glutamate => LysW-L-glutamate. L-Glutamate + alpha-Aminoadipate carrier protein LysW + ATP <=> LysW-L-glutamate + ADP + Orthophosphate (R10929, EC 6.3.2.60). Catalysed by glutamate---[amino group carrier protein] ligase: lysX (GWK48_03775).
2) LysW-L-glutamate => LysW-L-glutamyl 5-phosphate. LysW-L-glutamate + ATP <=> LysW-L-glutamyl 5-phosphate + ADP (R10930, EC 2.7.2.19). Catalysed by [amino group carrier protein]-L-2-aminoadipate/L-glutamate 6-kinase: GWK48_06265.
3) LysW-L-glutamyl 5-phosphate => LysW-L-glutamate 5-semialdehyde. LysW-L-glutamyl 5-phosphate + NADPH + H+ <=> LysW-L-glutamate 5-semialdehyde + NADP+ + Orthophosphate (R10931, EC 1.2.1.106). Catalysed by [amino group carrier protein]-6-phospho-L-2-aminoadipate/5-phospho-L-glutamate reductase: GWK48_06270.
4) LysW-L-glutamate 5-semialdehyde => LysW-L-ornithine. LysW-L-glutamate 5-semialdehyde + L-Glutamate <=> LysW-L-ornithine + 2-Oxoglutarate (R10932, EC 2.6.1.-). Catalysed by [amino-group carrier protein]-gamma-(L-lysyl/L-ornithyl)-L-glutamate aminotransferase: GWK48_06245.
5) LysW-L-ornithine => L-Ornithine. LysW-L-ornithine + H2O <=> L-Ornithine + alpha-Aminoadipate carrier protein LysW (R10933, EC 3.5.1.132). Catalysed by [amino group carrier protein]-lysine/ornithine hydrolase: GWK48_06240.

Leucine biosynthesis, 2-oxoisovalerate => 2-oxoisocaproate (module M00432, complete in this genome)
1) 3-Methyl-2-oxobutanoic acid + Acetyl-CoA => alpha-Isopropylmalate. alpha-Isopropylmalate + CoA <=> Acetyl-CoA + 3-Methyl-2-oxobutanoic acid + H2O (R01213, EC 2.3.3.13). Catalysed by 2-isopropylmalate synthase: lysS (GWK48_02435), GWK48_04150, GWK48_09265.
2) alpha-Isopropylmalate => (2R,3S)-3-Isopropylmalate. alpha-Isopropylmalate <=> 2-Isopropylmaleate + H2O (R03968, EC 4.2.1.33). Catalysed by 3-isopropylmalate/(R)-2-methylmalate dehydratase large subunit: GWK48_09645; 3-isopropylmalate/(R)-2-methylmalate dehydratase small subunit: GWK48_09650. Then: (2R,3S)-3-Isopropylmalate <=> 2-Isopropylmaleate + H2O (R04001, EC 4.2.1.33). Catalysed by 3-isopropylmalate/(R)-2-methylmalate dehydratase large subunit: GWK48_09645; 3-isopropylmalate/(R)-2-methylmalate dehydratase small subunit: GWK48_09650.
3) (2R,3S)-3-Isopropylmalate => 4-Methyl-2-oxopentanoate. (2R,3S)-3-Isopropylmalate + NAD+ <=> (2S)-2-Isopropyl-3-oxosuccinate + NADH + H+ (R04426, EC 1.1.1.85). Catalysed by 3-isopropylmalate dehydrogenase: GWK48_05590. Then: 4-Methyl-2-oxopentanoate + CO2 <=> (2S)-2-Isopropyl-3-oxosuccinate (R01652). Non-enzymatic.

Valine/isoleucine biosynthesis, pyruvate => valine / 2-oxobutanoate => isoleucine (module M00019, partly present)
1) Pyruvate => (S)-2-Acetolactate. (S)-2-Acetolactate + CO2 <=> 2 Pyruvate (R00226, EC 2.2.1.6). Catalysed by acetolactate synthase I/II/III large subunit: GWK48_03145, GWK48_06975, GWK48_10200.
2) (S)-2-Acetolactate <=> 3-Hydroxy-3-methyl-2-oxobutanoic acid (R05071, EC 1.1.1.86). Catalysed by ketol-acid reductoisomerase: ilvC (GWK48_03135).
3) 3-Hydroxy-3-methyl-2-oxobutanoic acid => (R)-2,3-Dihydroxy-3-methylbutanoate. (R)-2,3-Dihydroxy-3-methylbutanoate + NADP+ <=> 3-Hydroxy-3-methyl-2-oxobutanoic acid + NADPH + H+ (R04440, EC 1.1.1.86). Catalysed by ketol-acid reductoisomerase: ilvC.
  Alternative to steps 2-3: (S)-2-Acetolactate => (R)-2,3-Dihydroxy-3-methylbutanoate. (R)-2,3-Dihydroxy-3-methylbutanoate + NADP+ <=> (S)-2-Acetolactate + NADPH + H+ (R04439, EC 1.1.1.86). Catalysed by ketol-acid reductoisomerase: ilvC.
4) (R)-2,3-Dihydroxy-3-methylbutanoate => 3-Methyl-2-oxobutanoic acid. (R)-2,3-Dihydroxy-3-methylbutanoate <=> 3-Methyl-2-oxobutanoic acid + H2O (R04441, EC 4.2.1.9). Catalysed by dihydroxy-acid dehydratase: ilvD (GWK48_08315).
5) 3-Methyl-2-oxobutanoic acid <=> L-Valine. Reaction R01214. No gene is listed for this step.
6) New starting compound: 2-Oxobutanoate => (S)-2-Aceto-2-hydroxybutanoate. Pyruvate + 2-Oxobutanoate <=> (S)-2-Aceto-2-hydroxybutanoate + CO2 (R08648, EC 2.2.1.6). Catalysed by acetolactate synthase I/II/III large subunit: GWK48_03145, GWK48_06975, GWK48_10200.
7) (S)-2-Aceto-2-hydroxybutanoate <=> (R)-3-Hydroxy-3-methyl-2-oxopentanoate (R05069, EC 1.1.1.86). Catalysed by ketol-acid reductoisomerase: ilvC.
8) (R)-3-Hydroxy-3-methyl-2-oxopentanoate => (R)-2,3-Dihydroxy-3-methylpentanoate. (R)-2,3-Dihydroxy-3-methylpentanoate + NADP+ <=> (R)-3-Hydroxy-3-methyl-2-oxopentanoate + NADPH + H+ (R05068, EC 1.1.1.86). Catalysed by ketol-acid reductoisomerase: ilvC.
9) (R)-2,3-Dihydroxy-3-methylpentanoate => (S)-3-Methyl-2-oxopentanoic acid. (R)-2,3-Dihydroxy-3-methylpentanoate <=> (S)-3-Methyl-2-oxopentanoic acid + H2O (R05070, EC 4.2.1.9). Catalysed by dihydroxy-acid dehydratase: ilvD.
10) (S)-3-Methyl-2-oxopentanoic acid <=> L-Isoleucine. Reaction R02199. No gene is listed for this step.

Isoleucine biosynthesis, pyruvate => 2-oxobutanoate (module M00535, partly present)
1) Pyruvate => (R)-2-Methylmalate. Reaction R07399. No gene is listed for this step.
2) (R)-2-Methylmalate => 2-Methylmaleate. (R)-2-Methylmalate <=> 2-Methylmaleate + H2O (R03896, EC 4.2.1.35). Catalysed by 3-isopropylmalate/(R)-2-methylmalate dehydratase large subunit: GWK48_09645; 3-isopropylmalate/(R)-2-methylmalate dehydratase small subunit: GWK48_09650.
3) 2-Methylmaleate => D-erythro-3-Methylmalate. 2-Methylmaleate + H2O <=> D-erythro-3-Methylmalate (R03898, EC 4.2.1.35). Catalysed by 3-isopropylmalate/(R)-2-methylmalate dehydratase large subunit: GWK48_09645; 3-isopropylmalate/(R)-2-methylmalate dehydratase small subunit: GWK48_09650.
4) D-erythro-3-Methylmalate => 2-Oxobutanoate. 2-Oxobutanoate + CO2 + NADH + H+ <=> D-erythro-3-Methylmalate + NAD+ (R00994, EC 1.1.1.85). Catalysed by 3-isopropylmalate dehydrogenase: GWK48_05590.

Further reactions
  L-Aspartate => 4-Phospho-L-aspartate. ATP + L-Aspartate <=> ADP + 4-Phospho-L-aspartate (R00480, EC 2.7.2.4). Catalysed by aspartate kinase: GWK48_02105.
  4-Phospho-L-aspartate => L-Aspartate 4-semialdehyde. L-Aspartate 4-semialdehyde + Orthophosphate + NADP+ <=> 4-Phospho-L-aspartate + NADPH + H+ (R02291, EC 1.2.1.11). Catalysed by aspartate-semialdehyde dehydrogenase: asd (GWK48_02110).
  Links 2-Oxoglutarate + L-Phenylalanine and L-Glutamate + Phenylpyruvate. L-Phenylalanine + 2-Oxoglutarate <=> Phenylpyruvate + L-Glutamate (R00694, EC 2.6.1.1). Catalysed by aspartate aminotransferase: GWK48_02030.
  Links 2-Oxoglutarate + L-Tyrosine and L-Glutamate + 3-(4-Hydroxyphenyl)pyruvate. L-Tyrosine + 2-Oxoglutarate <=> 3-(4-Hydroxyphenyl)pyruvate + L-Glutamate (R00734, EC 2.6.1.1). Catalysed by aspartate aminotransferase: GWK48_02030.
  2-Oxoglutarate => Succinyl-CoA. 2 Reduced ferredoxin + Succinyl-CoA + CO2 + 2 H+ <=> 2 Oxidized ferredoxin + 2-Oxoglutarate + CoA (R01197, EC 1.2.7.11, 1.2.7.3). Catalysed by 2-oxoglutarate/2-oxoacid ferredoxin oxidoreductase subunit alpha: GWK48_07980; 2-oxoglutarate/2-oxoacid ferredoxin oxidoreductase subunit beta: GWK48_07975.
  2-Oxoglutarate => Succinyl-CoA. 2-Oxoglutarate + CoA + NAD+ <=> Succinyl-CoA + CO2 + NADH + H+ (R08549, EC 1.2.1.105). Catalysed by dihydrolipoyl dehydrogenase: GWK48_01355, GWK48_03675, GWK48_03870, GWK48_09815.
  2-Oxoadipate => Glutaryl-CoA. 2-Oxoadipate + CoA + NAD+ <=> Glutaryl-CoA + CO2 + NADH + H+ (R01933, EC 1.2.1.-). Catalysed by dihydrolipoyl dehydrogenase: GWK48_01355, GWK48_03675, GWK48_03870, GWK48_09815.
  2-Oxoadipate <=> L-2-Aminoadipate. L-2-Aminoadipate + 2-Oxoglutarate <=> 2-Oxoadipate + L-Glutamate (R01939, EC 2.6.1.39). Catalysed by 2-aminoadipate transaminase: GWK48_04270, GWK48_10120.
  Pyruvate => Acetyl-CoA. Pyruvate + CoA + NAD+ <=> Acetyl-CoA + CO2 + NADH + H+ (R00209, EC 1.2.1.104). Catalysed by dihydrolipoyl dehydrogenase: GWK48_01355, GWK48_03675, GWK48_03870, GWK48_09815.
  Pyruvate => Acetyl-CoA. 2 Reduced ferredoxin + Acetyl-CoA + CO2 + 2 H+ <=> 2 Oxidized ferredoxin + Pyruvate + CoA (R01196, EC 1.2.7.1, 1.2.7.11). Catalysed by pyruvate ferredoxin oxidoreductase alpha subunit: GWK48_06690, GWK48_07320; pyruvate ferredoxin oxidoreductase beta subunit: GWK48_06695, GWK48_07325, GWK48_07880; pyruvate ferredoxin oxidoreductase delta subunit: GWK48_06685, GWK48_07315, GWK48_07890; pyruvate ferredoxin oxidoreductase gamma subunit: GWK48_06680, GWK48_07895; 2-oxoglutarate/2-oxoacid ferredoxin oxidoreductase subunit alpha: GWK48_07980; 2-oxoglutarate/2-oxoacid ferredoxin oxidoreductase subunit beta: GWK48_07975.
  3-Methyl-2-oxobutanoic acid => 2-Methylpropanoyl-CoA. 3-Methyl-2-oxobutanoic acid + CoA + NAD+ <=> 2-Methylpropanoyl-CoA + CO2 + NADH + H+ (R01210, EC 1.2.1.25). Catalysed by dihydrolipoyl dehydrogenase: GWK48_01355, GWK48_03675, GWK48_03870, GWK48_09815.
  3-Methyl-2-oxobutanoic acid => 2-Methylpropanoyl-CoA. 3-Methyl-2-oxobutanoic acid + CoA + 2 Oxidized ferredoxin <=> 2-Methylpropanoyl-CoA + CO2 + 2 Reduced ferredoxin + H+ (R07160, EC 1.2.7.7). Catalysed by 2-oxoisovalerate ferredoxin oxidoreductase alpha subunit: GWK48_07885.
  2-Oxobutanoate => Propanoyl-CoA. 2 Oxidized ferredoxin + 2-Oxobutanoate + CoA <=> 2 Reduced ferredoxin + Propanoyl-CoA + CO2 + 2 H+ (R01199, EC 1.2.7.1). Catalysed by pyruvate ferredoxin oxidoreductase alpha subunit: GWK48_06690, GWK48_07320; pyruvate ferredoxin oxidoreductase beta subunit: GWK48_06695, GWK48_07325, GWK48_07880; pyruvate ferredoxin oxidoreductase delta subunit: GWK48_06685, GWK48_07315, GWK48_07890; pyruvate ferredoxin oxidoreductase gamma subunit: GWK48_06680, GWK48_07895.
  (S)-3-Methyl-2-oxopentanoic acid => (S)-2-Methylbutanoyl-CoA. (S)-3-Methyl-2-oxopentanoic acid + CoA + NAD+ <=> (S)-2-Methylbutanoyl-CoA + CO2 + NADH + H+ (R03171, EC 1.2.1.25). Catalysed by dihydrolipoyl dehydrogenase: GWK48_01355, GWK48_03675, GWK48_03870, GWK48_09815.
  (S)-3-Methyl-2-oxopentanoic acid => (S)-2-Methylbutanoyl-CoA. (S)-3-Methyl-2-oxopentanoic acid + CoA + 2 Oxidized ferredoxin <=> (S)-2-Methylbutanoyl-CoA + CO2 + 2 Reduced ferredoxin + H+ (R08567, EC 1.2.7.7). Catalysed by 2-oxoisovalerate ferredoxin oxidoreductase alpha subunit: GWK48_07885.
  Oxaloacetate <=> L-Aspartate. L-Aspartate + 2-Oxoglutarate <=> Oxaloacetate + L-Glutamate (R00355, EC 2.6.1.1). Catalysed by aspartate aminotransferase: GWK48_02030.
  alpha-Isopropylmalate => (2R,3S)-3-Isopropylmalate. (2R,3S)-3-Isopropylmalate <=> alpha-Isopropylmalate (R10170, EC 4.2.1.33). Catalysed by 3-isopropylmalate/(R)-2-methylmalate dehydratase large subunit: GWK48_09645; 3-isopropylmalate/(R)-2-methylmalate dehydratase small subunit: GWK48_09650.
  (2R,3S)-3-Isopropylmalate => 4-Methyl-2-oxopentanoate. (2R,3S)-3-Isopropylmalate + NAD+ <=> 4-Methyl-2-oxopentanoate + CO2 + NADH + H+ (R10052, EC 1.1.1.85). Catalysed by 3-isopropylmalate dehydrogenase: GWK48_05590.
  4-Methyl-2-oxopentanoate => 3-Methylbutanoyl-CoA. 4-Methyl-2-oxopentanoate + CoA + NAD+ <=> 3-Methylbutanoyl-CoA + CO2 + NADH + H+ (R01651, EC 1.2.1.25). Catalysed by dihydrolipoyl dehydrogenase: GWK48_01355, GWK48_03675, GWK48_03870, GWK48_09815.
  4-Methyl-2-oxopentanoate => 3-Methylbutanoyl-CoA. 4-Methyl-2-oxopentanoate + CoA + 2 Oxidized ferredoxin <=> 3-Methylbutanoyl-CoA + CO2 + 2 Reduced ferredoxin + H+ (R08566, EC 1.2.7.7). Catalysed by 2-oxoisovalerate ferredoxin oxidoreductase alpha subunit: GWK48_07885.
  L-Alanine <=> Pyruvate. L-Alanine + Glyoxylate <=> Pyruvate + Glycine (R00369, EC 2.6.1.-). Catalysed by 2-aminoadipate transaminase: GWK48_04270, GWK48_10120.
  2-(2'-Methylthio)ethylmalic acid <=> 3-(2'-Methylthio)ethylmalic acid (R08620, EC 4.2.1.170). Catalysed by 3-isopropylmalate/(R)-2-methylmalate dehydratase large subunit: GWK48_09645.
  2-(3'-Methylthio)propylmalic acid <=> 3-(3'-Methylthio)propylmalic acid (R08624, EC 4.2.1.170). Catalysed by 3-isopropylmalate/(R)-2-methylmalate dehydratase large subunit: GWK48_09645.
  2-(4'-Methylthio)butylmalic acid <=> 3-(4'-Methylthio)butylmalic acid (R08628, EC 4.2.1.170). Catalysed by 3-isopropylmalate/(R)-2-methylmalate dehydratase large subunit: GWK48_09645.
  2-(5'-Methylthio)pentylmalic acid <=> 3-(5'-Methylthio)pentylmalic acid (R08634, EC 4.2.1.170). Catalysed by 3-isopropylmalate/(R)-2-methylmalate dehydratase large subunit: GWK48_09645.
  2-(6'-Methylthio)hexylmalic acid <=> 3-(6'-Methylthio)hexylmalic acid (R08641, EC 4.2.1.170). Catalysed by 3-isopropylmalate/(R)-2-methylmalate dehydratase large subunit: GWK48_09645.
  2-(7'-Methylthio)heptylmalic acid <=> 3-(7'-Methylthio)heptylmalic acid (R08645, EC 4.2.1.170). Catalysed by 3-isopropylmalate/(R)-2-methylmalate dehydratase large subunit: GWK48_09645.

Modules complete in this genome
  Lysine biosynthesis, mediated by LysW, 2-aminoadipate => lysine (M00031)
  Citrate cycle, first carbon oxidation, oxaloacetate => 2-oxoglutarate (M00010)
  Citrate cycle, second carbon oxidation, 2-oxoglutarate => oxaloacetate (M00011)
  Ornithine biosynthesis, mediated by LysW, glutamate => ornithine (M00763)
  Leucine biosynthesis, 2-oxoisovalerate => 2-oxoisocaproate (M00432)
  Pyruvate oxidation, pyruvate => acetyl-CoA (M00307)

Related pathways
  Citrate cycle (TCA cycle); Arginine biosynthesis; Alanine, aspartate and glutamate metabolism; Glycine, serine and threonine metabolism; Cysteine and methionine metabolism; Valine, leucine and isoleucine biosynthesis; Lysine biosynthesis; Lysine degradation; Pyruvate metabolism; Propanoate metabolism; Methane metabolism
